One subsystem of Generic genome-scale metabolic model of Homo sapiens (saracardoso/Metabolic_Models), a genome-scale metabolic model of Homo sapiens: 1656 reactions (part 2 of 2).

Boundary reactions, extracellular, both ways: Isoleucyl-Arginyl-Isoleucine; Isoleucyl-Asparaginyl-Histidine; Isolecyl-Aspartate; Isolecyl-Glutaminyl-Glutamate; Isolecyl-Glycyl-Arginine; Isolecyl-Prolyl-Lysine; Isolecyl-Seryl-Arginine; Isolecyl-Tryptophanyl-Tyrosine; Leucyl-Alanyl-Arginine; Leucyl-Asparaginyl-Aspartate; Leucyl-Aspartyl-Lysine; Leucyl-Leucyl-Tryptophan; Leucyl-Proline; Leucyl-Prolyl-Arginine; Leucyl-Seryl-Tryptophan; Leucyl-Tryptophan; Leucyl-Tryptophanyl-Arginine; Leucyl-Tyrosyl-Tyrosine; Leucyl-Valine; Lysyl-Arginyl-Leucine; Lysyl-Cysteinyl-Histidine; Lysyl-Glutaminyl-Phenylalanine; Lysyl-Glutamyl-Glutamate; Lysyl-Lysyl-Lysine; Lysyl-Phenylalanyl-Isoleucine; Lysyl-Tryptophanyl-Arginine; Lysyl-Tyrosyl-Isoleucine; Lysyl-Valyl-Phenylalanine; Lysyl-Valyl-Tryptophan; Methionyl-Arginyl-Leucine; Methionyl-Asparaginyl-Tyrosine; Methionyl-Glutaminyl-Tyrosine; Methionyl-Glycyl-Arginine; Methionyl-Histidyl-Lysine; Methionyl-Methionyl-Isoleucine; Methionyl-Phenylalanyl-Arginine; Methionyl-Tryptophanyl-Phenylalanine; Phenylalanyl-Asparaginyl-Methionine; Phenylalanyl-Aspartate; Phenylalanyl-Glutaminyl-Phenylalanine; Phenylalanyl-Leucine; Phenylalanyl-Leucyl-Aspartate; Phenylalanyl-Leucyl-Histidine; Phenylalanyl-Lysyl-Alanine; Phenylalanyl-Lysyl-Proline; Phenylalanyl-Phenylalanine; Phenylalanyl-Phenylalaninyl-Asparagine; Phenylalanyl-Phenylalaninyl-Threonine; Phenylalanyl-Prolyl-Arginine; Phenylalanyl-Seryl-Tryptophan; Phenylalanyl-Threonyl-Lysine; Phenylalanyl-Tryptophanyl-Leucine; Phenylalanyl-Tyrosine; Phenylalanyl-Tyrosinyl-Glutamine; Phenylalanyl-Tyrosinyl-Lysine; Prolyl-Arginyl-Aspartate; Prolyl-Arginyl-Cysteine; Prolyl-Asparaginyl-Cysteine; Prolyl-Cysteine; Prolyl-Glutaminyl-Proline; Prolyl-Glutamatsyl-Lysine; Prolyl-Histidine; Prolyl-Histidyl-Tyrosine; Prolyl-Leucyl-Arginine; Prolyl-Lysyl-Proline; Prolyl-Phenylalanine; Prolyl-Prolyl-Arginine; Prolyl-Prolyl-Proline; Prolyl-Tryptophanyl-Lysine; Prolyl-Tryptophanyl-Threonine; Prolyl-Valyl-Glutamine; Seryl-Arginyl-Alanine; Seryl-Arginyl-Tryptophan; Seryl-Cysteinyl-Arginine; Seryl-Glycyl-Glutamate; Seryl-Lysyl-Histidine; Seryl-Phenylalanyl-Lysine; Seryl-Tryptophanyl-Histidine; Threonyl-Arginyl-Tyrosine; Threonyl-Asparaginyl-Tyrosine; Threonyl-Glutaminyl-Glutamate; Threonyl-Glutaminyl-Tyrosine; Threonyl-Histidinyl-Histidine; Threonyl-Isoleucyl-Arginine; Threonyl-Methionyl-Arginine; Threonyl-Phenylalanyl-Arginine; Threonyl-Seryl-Arginine; Threonyl-Threonyl-Arginine; Threonyl-Tyrosyl-Methionine; Tryptophanyl-Alanyl-Proline; Tryptophanyl-Arginyl-Alanine; Tryptophanyl-Aspartyl-Aspartate; Tryptophanyl-Glutaminyl-Glutamine; Tryptophanyl-Glutamyl-Glycine; Tryptophanyl-Glutamyl-Leucine; Tryptophanyl-Glutamyl-Proline; Tryptophanyl-Glutamyl-Tyrosine; Tryptophanyl-Glycyl-Leucine; Tryptophanyl-Glycyl-Phenylalanine; Tryptophanyl-Glycyl-Valine; Tryptophanyl-Histidyl-Methionine; Tryptophanyl-Isoleucyl-Lysine; Tryptophanyl-Isoleucyl-Tryptophan; Tryptophanyl-Leucyl-Valine; Tryptophanyl-Lysine; Tryptophanyl-Methionyl-Arginine; Tryptophanyl-Methionyl-Valine; Tryptophanyl-Phenylalanine; Tryptophanyl-Prolyl-Glycine; Tryptophanyl-Prolyl-Leucine; Tryptophanyl-Prolyl-Valine; Tryptophanyl-Seryl-Tyrosine; Tryptophanyl-Threonyl-Glutamate; Tryptophanyl-Threonyl-Isoleucine; Tryptophanyl-Threonyl-Tyrosine; Tryptophanyl-Tyrosyl-Glutamine; Tryptophanyl-Tyrosyl-Tyrosine; Tryptophanyl-Valyl-Aspartate; Tyrosyl-Alanine; Tyrosyl-Alaninyl-Phenylalanine; Tyrosyl-Arginyl-Glutamate; Tyrosyl-Arginyl-Serine; Tyrosyl-Aspartyl-Arginine; Tyrosyl-Cysteinyl-Glycine; Tyrosyl-Cysteinyl-Threonine; Tyrosyl-Glutamate; Tyrosyl-Leucyl-Arginine; Tyrosyl-Phenylalanyl-Tyrosine; Tyrosyl-Threonine; Tyrosyl-Tryptophanyl-Phenylalanine; Tyrosyl-Tyrosine; Tyrosyl-Valyl-Methionine; Valyl-Arginyl-Glycine; Valyl-Histidyl-Asparagine; Valyl-Leucyl-Phenylalanine; Valyl-Lysyl-Tyrosine; Valyl-Phenylalanyl-Arginine; Valyl-Prolyl-Tryptophan; Valyl-Seryl-Arginine; Valyl-Tryptophanyl-Phenylalanine; Valyl-Tryptophanyl-Valine; Valyl-Valine; Tryptophanyl-Glycyl-Aspartate; SM pool; Hexanoate (N-C6:0); L-Homocystine; core 4; F1alpha; D-Galactosamine; glcnac-alpha-1,4-core 1.
Boundary reactions, extracellular, both ways: Menaquinone-10; Menaquinone-11; Menaquinone-7; Menaquinone-9; de-Fuc form of PA6 (wo peptide linkage); lipoamide; N-acetylgalactosamine; N-acetylneuraminate; creatine-phosphate; cis-aconitate; azelaic acid; phosphatidate-LD-TAG pool; O-methylhippurate; glycogenin G4G4; 3alpha,7alpha-dihydroxy-5beta-cholestanate; 3alpha,7alpha,12alpha-trihydroxy-5beta-cholestanate; 5beta-cholestane-3alpha,7alpha,26-triol; 7alpha-hydroxycholest-4-en-3-one; 7alpha,12alpha-dihydroxycholest-4-en-3-one; 7-Ketolithocholate; 2-oxobutyrate; Glutarate; D-gluconic acid; fumarate; Glycylleucine; Glycyl-Phenylalanine; Glycylproline; malate; PPi; indoleacetate; NH4+; galactitol; D-glucarate; glucuronate; Maltohexaose; putrescine; spermidine; xanthine; 4-hydroxybenzoate; 3,4-dihydroxyphenylacetate; Menaquinone-8; Indole; Methanethiol; phenylpyruvate; tyramine; 2-hydroxyphenylacetate; lanosterol; vanillylmandelate; glyoxalate; 2-methylbutyrylglycine; 3-methylcrotonoylglycine; isovalerylglycine; N-Acetyl-Tyrosine; Succinylacetone; Vanil-Lactate; N-Acetylvanilalanine; 2-Hydroxy-3-Methyl-Valerate; 2-Hydroxy-Isovalerate; 2-Methyl-3-Hydroxy-Butyrate; 2-Methyl-3-Hydroxy-Valerate; 3-Hydroxy-3-Methyl-Glutarate; 3-Methyl-Glutaconate; 3-Methyl-Glutarate; Propionyl-Glycine; Mevalonate-Lactone; Tiglyl Glycine; 3-Hydroxy-Glutarate; Glutaconate; 3-Hydroxyisovaleric Acid; 3-Hydroxy-Adipate; 3-Hydroxy-Sebacic Acid; 3-Hydoxy-Suberic Acid; 5-Hydroxyhexanoic Acid; 7-Hydroxy-Octanoate; Ethylmalonic Acid; Hexanoyl-Glycine; Methyl-Succinate; Suberyl-Glycine; 4-Hydroxy-Butyrate; 2-Hydroxy-Isocaproate; 2-Hydroxy-Glutarate; 7Z,10Z-Hexadecadienoic Acid; (Z,Z,Z)-7,10,13-Hexadecatrienoic Acid; Trans-Delta-2-Heptadecanoic Acid; Trans,Cis,Cis-2,11,14-Eicosatrienoic Acid; 5,8,11,14,17-Eicosapentenoic Acid; isobutyrylglycine; N-acetyl-L-cysteine; 4-coumarate; succinate semialdehyde; 15(R)-HEPE; ecgonine-methyl ester; 12-hydroxy-arachidonate; 18-hydroxy-arachidonate; squalene; 5-guanidino-2-oxopentanoate; 4-androstene-3,17-dione; dehydroepiandrosterone; 16alpha-hydroxydehydroepiandrosterone; 5alpha-androstane-3,17-dione; 5alpha-androstane-3alpha,17beta-diol; estrone; 2-hydroxyestrone; 2-hydroxyestradiol-17beta; 2-methoxyestrone; 2-methoxyestradiol-17beta; 21-hydroxyallopregnanolone; 11-deoxycortisol; 11-deoxycorticosterone; pregnenolone; allopregnanolone; 17alpha-hydroxyprogesterone; 17alpha-hydroxypregnenolone; 5alpha-pregnane-3,20-dione; cholesterol-ester-palm; pregnenolone sulfate; 17alpha-hydroxypregnenolone sulfate; 24-hydroxycholesterol; 26-hydroxycholesterol; 25-hydroxycholesterol; desmosterol; cholesterol-sulfate; 3-iodo-L-tyrosine; 3,5-diiodo-L-tyrosine; 13-cis-retinoate; 9-cis-retinoate; 2,5-dihydroxybenzoate; 3,4-dihydroxymandelate; formyl-N-acetyl-5-methoxykynurenamine; peroxynitrite; (18R)-HEPE; 5(S)-HEPE; 5,15-DiHETE; 15-deoxy-prostaglandin J2; 11-dehydro-thromboxane B2; 4-hydroxy-2-nonenal; homocysteine-thiolactone; gamma-glutamyl-cysteine; N8-acetylspermidine; 5-methoxytryptophol; melatonin; 6-hydroxymelatonin; tryptamine; picolinic acid; N-methylsalsolinol; salsolinol; uroporphyrin I; N-methylhistamine; porphobilinogen; 1,3-diaminopropane.
Boundary reactions, extracellular, both ways: methylamine; propane-1,2-diol; S-adenosylmethioninamine; L-xylulose; D-xylulose; malonic-dialdehyde; sphingosine; hexadecenoylcarnitine(9); imidazole-4-acetate; 5-hydroxytryptophol; 5,10-methylene-THF; protoporphyrin; aminoacetone; quinonoid dihydrobiopterin; sphinganine; selenomethionine; N1-acetylspermidine; calcitriol; pristanic acid; 12,13-hydroxyoctadec-9(z)-enoate; 9,10-hydroxyoctadec-12(Z)-enoate; fructose-1,6-bisphosphate; cocaine; 5-amino-2-oxopentanoic acid; Very Low Density Lipoprotein; Intermediate Density Lipoprotein; Low Density Lipoprotein; High Density Lipoprotein; apoB100; apoC1; apoC2; apoC3; apoE; Dopamine 4-O-Sulphate; Dopamine-4-O-Glucuronide; Dopamine-3-O-Glucuronide; 4-S-Glutathionyl-5,6-Dihydroxyindoline; 5-S-Cysteinyldopamine; 5-S-glutathionyl-dopamine; 6,7-dihydroxy-1,2,3,4-tetrahydroisoquinoline; 1,2-dehydrosalsolinol; GD3; glucosylceramide pool; GM3; CMP-N-acetylneuraminate; GD2; GD1a; 3,4-Dihydroxyphenylethanol; 12-Dehydrocholic acid; 12-Oxodeoxycholic acid; 12oxo-3alpha,7alpha-Dihydroxy-5beta-cholan-24-oic acid; 3-Dehydrochenodeoxychollyc acid; 7oxo-3alpha-hydroxy-5beta-cholan-24-oic acid; 3-Dehydrocholic acid; 3oxo-7alpha,12alpha-Dihydroxy-5beta-cholan-24-oic acid; 3-dehydro-Deoxycholate; 3-dehydro-Lithocholate; 7-Dehydrochenodeoxycholic acid; 7oxo-3alpha-hydroxy-5beta-cholan-24-oic acid; 7-Dehydrocholic acid; 7-Oxodeoxycholic acid; 7oxo-3alpha,12alpha-Dihydroxy-5beta-cholan-24-oic acid; Cholic acid-24glucuronide, CA-24G; Cholic acid 3-sulfate; Chenodeoxycholic acid-24glucuronide, CDCA-24G; Chenodeoxycholic acid-3glucuronide, CDCA-3G; Coprostanol; Deoxycholic acid-24glucuronide, CDA-24G; Deoxycholic acid-3glucuronide, CDA-3G; Deoxycholic acid 3-sulfate; Glycocholic acid 3-sulfate; Glycochenodeoxycholic acid 3-sulfate; Glycodeoxycholic acid 3-sulfate; Glycoursodeoxycholic acid 3-sulfate; Hyocholic acid-24glucuronide, HCA-24G; Hyocholic acid-6glucuronide, HCA-6G; Hyodeoxycholic acid-24glucuronide, HDCA-24G; Hyodeoxycholic acid-6glucuronide, HDCA-6G; Hyocholic acid; gamma-Muricholate; Isochenodeoxycholic acid; 3beta,7alpha-Dihydroxy-5beta-cholanic acid; Isochenodeoxycholic acid; 3beta,7alpha,12alpha-Trihydroxy-5beta-cholanic acid; Lithocholic acid-24glucuronide, CDCA-24G; Lithocholic acid-3glucuronide, CDCA-3G; Lithocholic acid 3-sulfate; Taurocholic acid 3-sulfate; Taurochenodeoxycholic acid 3-sulfate; Taurodeoxycholic acid 3-sulfate; Taurohyocholic acid; N-(3alpha,6alpha,7alpha-Trihydroxy-5beta-cholan-24-oyl)taurine; Tauroursodeoxycholic acid 3-sulfate; Ursocholic acid; 3alpha,7beta,12alpha-Trihydroxy-5beta-cholan-24-oic acid; 3alpha,7beta,12alpha-Trihydroxy-5beta-cholanic acid; 7beta-Hydroxyisocholic acid; 7-Epicholic acid; Ursodeoxycholic acid 3-sulfate; 12-HT or M-VI, 12-hydroxy tacrolimus; 13,31-O-Didesmethyl-tacrolimus; 13-O-desmethyl tacrolimus, 13-DMT or M-I; 1,4-Dihydroxy-midazolam; 13,15-O-didesmethyl tacrolimus; 15,31-O-Didesmethyl-tacrolimus; 15-DMT or M-III, 15-O-desmethyl tacrolimus; 1-hydroxy S-ibuprofen; 1-hydroxy S-ibuprofen-glucuronide; 1'-OH-midazolam-glucuronide; 1'-OH-midazolam; 2-hydroxy-atorvastatin-acid / ortho-hydroxy-atorvastatin acid; 2-hydroxy-atorvastatin-acyl-glucuronide; 2-hydroxy-atorvastatin-lactone / ortho-hydroxy-atorvastatin lactone; 2-hydroxy-atorvastatin-lactone-glucuronide; 2-hydroxy-R-ibuprofen; 2-hydroxy-S-ibuprofen; 2-hydroxy S-ibuprofen-glucuronide; 31-DMT or M-II, 31-O-desmethyl tacrolimus; 3'-alpha,5'beta-dihydroxy-pravastatin / 3'-alpha5'beta6'beta-trihydroxy pravastatin; 3',5'-dihydrodiol-simvastatin-lactone form; 3-hydroxy R-ibuprofen; 3-hydroxy S-ibuprofen; 3-hydroxy S-ibuprofen-glucuronide; 3''-hydroxy-lovastatin acid form; 3'-S-hydroxy-pravastatin; 3'-S-hydroxy-pravastatin-tetranor; 3'-hydroxy-simvastatin-acid form; 3-alpha-iso-pravastatin; 3-hydroxy-acetaminophen; 4-beta-OH-gliclazide; 4-hydroxy-atorvastatin-acid / para-hydroxy-atorvastatin acid; 4-hydroxy-atorvastatin-lactone / para-hydroxy-atorvastatin lactone; 4-OH-midazolam-glucuronide; 4-OH-midazolam; 3-keto-5,6,-dihydroxy-pravastatin; 5,6-epoxy-3-alpha-iso-pravastatin; 5-hydroxy-fluvastatin; 5-hydroxy-fluvastatin-glucuronide; 6-alpha-OH-gliclazide; 6-beta-OH-gliclazide; 6-beta-OH-gliclazide-glucuronide; 6'-beta-carboxy-simvastatin-acid form; 6-epipravastatin; 6'-beta-hydroxy-lovastatin lactone form; 6'-beta-hydroxy-methyl-simvastatin-acid form; 6'-beta-hydroxy simvastatin acid; 6'-exomethylene-lovastatin-acid form; 6'-exomethylene-lovastatin lactone form; 6-hydroxy-fluvastatin; 6-hydroxy-fluvastatin-glucuronide; 7-alpha-OH-gliclazide; 7-beta-OH-gliclazide; 7-beta-OH-gliclazide-glucuronide; 7-hydroxy-3-alpha-iso-pravastatin; acetaminophen/paracetamol; Acetaminophen glucuronide; acetaminophen-glutathione-conjugate; allopurinol; AM19 (cyclosporine); AM1A4N (cyclosporine); AM1Ac (cyclosporine); AM1A (cyclosporine); AM1AL (cyclosporine); AM1c4N9 (cyclosporine); AM1c9 (cyclosporine).
Boundary reactions, extracellular, both ways: AM1c (cyclosporine); AM1c-glucuronide (cyclosporine); AM1 (cyclosporine); AM4N9 (cyclosporine); AM4N (cyclosporine); AM9 (cyclosporine); atorvastatin-acid; atorvastatin-lactone; R-carboxy ibuprofen; S-carboxy ibuprofen; S-carboxy ibuprofen glucuronide; carboxy-gliclazide; cerivastatin; cerivastatin-M1; cerivastatin-M23; cerivastatin-M24; cyclosporine; cyclosporine-sulphate; cysteine-conjugate-acetaminophen; deoxy-fluvastatin-dinor; N-desisopropyl-fluvastatin; dehydro-gliclazide; desacyl dehydro-pravastatin; 31-O-Desmethyl,19-Hydroxy,37, 39-Epoxy-tacrolimus; fluvastatin; des-isopropyl-dihydro-fluvastatin-tetranor; des-isopropyl-dihydro-fluvastatin-tetranor-glucuronide; glucuronide-conjugate of 3-methoxy-acetaminophen; Gliclazide; glucuronide-thiomethyl-acetaminophen conjugate; ibuprofen-R; ibuprofen-S; ibuprofen acyl glucuronide; 3'-hydroxy-iso-delta-4',5'-hydroxy acid form of lovastatin; Losartan-E3174/ losartan-M6; Losartan; Losartan-N1-glucuronide; Losartan-M1; Losartan-M2; Losartan-M4 (glucuronide derivative); Losartan-M5; Losartan-N2-glucuronide / Losartan-M7; lovastatin lactone form; Midazolam; Midazolam-glucuronide; acetaminophen-mercapturate-conjugate/N-acetyl-cysteine-acetaminophen; Methyl-hydroxy-gliclazide; N-desmethyl-rosuvastatin; Nifedipine; acid metabolite of nifedipine; lactone form of nifedipine; Nitropyridine metabolite of nifedipine; hydroxy metabolite of nifedipine; oxypurinol; oxypurinol-1-riboside; oxypurinol-7-riboside; des-isoproylpropionic-acid-fluvastatin; pitavastatin; pitavastatin-lactone; pitavastatin-M3; pravastatin; pravastatin glucuronide; rosuvastatin; rosuvastatin-5S-lactone; sulphate-conjugate-3-methoxy-acetaminophen; simvastatin lactone form; simvastatin dihydroxy acid form; sulphate-conjugate of thiomethyl-acetaminophen; sulphate-conjugate-acetaminophen; Tacrolimus; taurine conjugate of S-ibuprofen; threo-isomer of fluvastain; trans-lactone-fluvastatin; Torasemide; Torasemide-M1; Torasemide-M3; Torasemide-M5; triol metabolite of pravastatin; thiomethyl-sulphoxide-acetaminophen-glucuronide; thiomethyl-sulphoxide-acetaminophen-sulphate; 1-alpha,25-dihydroxyvitamin D2; 2-arachidonoylglycerol; TAG-chylomicron pool; 1,2-diacylglycerol-chylomicron pool; fatty acid-chylomicron pool; 1-acylglycerol-chylomicron pool; 1,2-diacylglycerol-VLDL pool; fatty acid-VLDL pool; 1-acylglycerol-VLDL pool; fatty acid-uptake pool; (10Z)-heptadecenoic acid; (11Z,14Z)-eicosadienoic acid; (11Z,14Z,17Z)-eicosatrienoic acid; (13Z)-eicosenoic acid; (13Z)-octadecenoic acid; (13Z,16Z)-docosadienoic acid; (7Z)-octadecenoic acid; (7Z)-tetradecenoic acid; 10,13,16,19-docosatetraenoic acid; 10,13,16-docosatriynoic acid; 12,15,18,21-tetracosatetraenoic acid; 13,16,19-docosatrienoic acid; 7-palmitoleic acid; 8,11-eicosadienoic acid; 9-eicosenoic acid; 9-heptadecylenic acid; cis-cetoleic acid; henicosanoic acid; mead acid; nonadecylic acid; physeteric acid; tricosanoic acid; tridecylic acid; ximenic acid; activation-ppara; bile-PC pool; carbonate; maltoheptaose; maltohexaose; maltopentaose; maltotetraose; retinyl palmitate; Li+; guanidine; metformin; quinidine; Mg2+; Cu2+; cimetidine; biomass; 20-hydroxy-arachidonate; chenodiol; LacCer pool; Chylomicron Lipoprotein; steroids; xenobiotics; arachidonate derivatives; others; 1,2-diacylglycerol-LD-PC pool; N-formyl-L-glutamate; alpha-muricholic acid; beta-muricholic acid; dehydrocholic acid; tauro-alpha-muricholic acid; omega-muricholic acid; taurohyocholic acid; glycohyocholic acid; glycohyodeoxycholic acid; glycodehydrocholic acid; hyocholic acid.
Boundary reactions, extracellular, both ways: tauro-omega-muricholic acid; tauro-beta-muricholic acid; murideoxycholic acid; taurodehydrocholic acid; tauro-hyodeoxycholic acid.

Subsystem: Exchange/demand reactions